Generated by homology with MetaCyc database (JunGeng/Microbiota-D3): GDP-mannose biosynthesis
Organism: Bacteroides ovatus
4 reactions and 4 genes.

1. GDP-D-mannose pyrophosphorylase;mannose-1-phosphate-guanyltransferase;mannose-1-phosphate guanylyltransferase, EC 2.7.7.13
   GTP + alpha-D-mannose 1-phosphate + H+ -> GDP-alpha-D-mannose + diphosphate  (system)
   Genes: Bovatus_RS13785 or Bovatus_RS05710

2. phosphomannomutase;phosphomannose mutase, EC 5.4.2.8
   alpha-D-mannose 1-phosphate <-> D-mannose-6-phosphate  (system)
   Genes: glmM

3. phosphomannose isomerase;mannose-6-phosphate isomerase, EC 5.3.1.8
   D-mannose-6-phosphate <-> beta-D-fructofuranose 6-phosphate  (system)
   Genes: Bovatus_RS05710

4. phosphohexose isomerase;phosphoglucose isomerase;glucose-6-phosphate isomerase;Glucose-6-phosphate isomerase;glucose 6-phosphate isomerase, EC 5.3.1.9
   D-glucose-6-phosphate <-> beta-D-fructofuranose 6-phosphate  (system)
   Genes: Bovatus_RS10660